One subsystem of Phycisphaera-mikurensis (paromita98/RECONSTRUCTION-OF-GENOME-SCALE-METABOLIC-MODEL), a genome-scale metabolic model of Phycisphaera mikurensis: 8 reactions and 2 genes.

- D-glucose-6-phosphate <=> D-fructose-6-phosphate in the cytosol. D-glucose-6-phosphate aldose-ketose-isomerase (EC 5.3.1.9), encoded by NC_017080_1_3277846_3279411.
- beta-D-Glucose 6-phosphate <=> D-fructose-6-phosphate in the cytosol. beta-D-Glucose 6-phosphate ketol-isomerase (EC 5.3.1.9), encoded by NC_017080_1_3277846_3279411.
- NADP + D-glucose-6-phosphate <=> H+ + NADPH + 6-phospho-D-glucono-1-5-lactone in the cytosol. D-glucose-6-phosphate:NADP+ 1-oxidoreductase (EC 1.1.1.49), encoded by NC_017080_1_2971186_2969708.
- H2O + 6-phospho-D-glucono-1-5-lactone => H+ + 6-Phospho-D-gluconate in the cytosol. 6-Phospho-D-glucono-1,5-lactone lactonohydrolase (EC 3.1.1.31), no gene assigned.
- NADP + beta-D-Glucose 6-phosphate <=> H+ + NADPH + 6-phospho-D-glucono-1-5-lactone in the cytosol. beta-D-Glucose-6-phosphate:NADP+ 1-oxoreductase (EC 1.1.1.49), encoded by NC_017080_1_2971186_2969708.
- NADP + 6-O-phosphonato-alpha-D-glucopyranose <=> H+ + NADPH + 6-phospho-D-glucono-1-5-lactone in the cytosol. D-glucose-6-phosphate:NADP+ 1-oxidoreductase (EC 1.1.1.49), encoded by NC_017080_1_2971186_2969708.
- D-glucose-6-phosphate <=> beta-D-Glucose 6-phosphate in the cytosol. alpha-D-Glucose 6-phosphate ketol-isomerase (EC 5.3.1.9), encoded by NC_017080_1_3277846_3279411.
- 6-O-phosphonato-alpha-D-glucopyranose <=> 6-O-phosphonato-beta-D-fructofuranose in the cytosol. alpha-D-Glucose 6-phosphate ketol-isomerase (EC 5.3.1.9), encoded by NC_017080_1_3277846_3279411.

Subsystem: formaldehyde oxidation I